Metabolic pathways - Leuconostoc pseudomesenteroides (part 2 of 4)
KEGG pathway lpse01100
Organism: Leuconostoc pseudomesenteroides (Prokaryotes > Bacteria > Bacilli > Leuconostoc)
Genes are placed on KEGG's reference pathway by orthology. The organism may not use every step.

## Leucine biosynthesis, 2-oxoisovalerate => 2-oxoisocaproate (module M00432, complete in this genome)
(2) alpha-Isopropylmalate => (2R,3S)-3-Isopropylmalate. alpha-Isopropylmalate <=> 2-Isopropylmaleate + H2O (R03968, EC 4.2.1.33). Catalysed by 3-isopropylmalate/(R)-2-methylmalate dehydratase large subunit: leuC (FGL85_05040); 3-isopropylmalate/(R)-2-methylmalate dehydratase small subunit: leuD (FGL85_05045). Then: (2R,3S)-3-Isopropylmalate <=> 2-Isopropylmaleate + H2O (R04001, EC 4.2.1.33). Catalysed by 3-isopropylmalate/(R)-2-methylmalate dehydratase large subunit: leuC; 3-isopropylmalate/(R)-2-methylmalate dehydratase small subunit: leuD.
(3) (2R,3S)-3-Isopropylmalate <=> 4-Methyl-2-oxopentanoate. (2R,3S)-3-Isopropylmalate + NAD+ <=> (2S)-2-Isopropyl-3-oxosuccinate + NADH + H+ (R04426, EC 1.1.1.85). Catalysed by 3-isopropylmalate dehydrogenase: leuB (FGL85_05035). Then: 4-Methyl-2-oxopentanoate + CO2 <=> (2S)-2-Isopropyl-3-oxosuccinate (R01652). Non-enzymatic.

## Fatty acid biosynthesis, initiation (module M00082, complete in this genome)
(1) Acetyl-CoA <=> Malonyl-CoA. ATP + Acetyl-CoA + HCO3- <=> ADP + Orthophosphate + Malonyl-CoA (R00742, EC 6.4.1.2). Catalysed by acetyl-CoA carboxylase, biotin carboxylase subunit: FGL85_00585; acetyl-CoA carboxylase carboxyl transferase subunit alpha: FGL85_00575; acetyl-CoA carboxylase carboxyl transferase subunit beta: accD (FGL85_00580); acetyl-CoA carboxylase biotin carboxyl carrier protein: accB (FGL85_00595).
(2) Malonyl-CoA <=> Malonyl-[acyl-carrier protein]. Malonyl-CoA + Acyl-carrier protein <=> CoA + Malonyl-[acyl-carrier protein] (R01626, EC 2.3.1.39). Catalysed by [acyl-carrier-protein] S-malonyltransferase: FGL85_00610.
(3) From the substrate of step 1: Acetyl-CoA <=> Acetyl-[acyl-carrier protein]. Reaction R01624. No gene is listed for this step.
(4) Acetyl-[acyl-carrier protein] + Malonyl-[acyl-carrier protein] <=> Acetoacetyl-[acp]. Reaction R04355 (fabF), as in step 1 of module M00083.
Alternative to steps 3-4: Acetyl-CoA + Malonyl-[acyl-carrier protein] <=> Acetoacetyl-[acp]. Acetyl-CoA + Malonyl-[acyl-carrier protein] <=> Acetoacetyl-[acp] + CoA + CO2 (R10707, EC 2.3.1.180). Catalysed by 3-oxoacyl-[acyl-carrier-protein] synthase III: FGL85_00455, FGL85_00625.

## dTDP-L-Rha biosynthesis, Glc-1P => dTDP-L-Rha (module M00793, complete in this genome)
(1) D-Glucose 1-phosphate <=> dTDP-glucose. dTTP + D-Glucose 1-phosphate <=> Diphosphate + dTDP-glucose (R02328, EC 2.7.7.24). Catalysed by glucose-1-phosphate thymidylyltransferase: rfbA (FGL85_09540).
(2) dTDP-glucose <=> dTDP-4-oxo-6-deoxy-D-glucose. dTDP-glucose <=> dTDP-4-oxo-6-deoxy-D-glucose + H2O (R06513, EC 4.2.1.46). Catalysed by dTDP-glucose 4,6-dehydratase: rfbB (FGL85_09530).
(3) dTDP-4-oxo-6-deoxy-D-glucose <=> dTDP-4-dehydro-beta-L-rhamnose (R06514, EC 5.1.3.13). Catalysed by dTDP-4-dehydrorhamnose 3,5-epimerase: FGL85_09535.
(4) dTDP-4-dehydro-beta-L-rhamnose <=> dTDP-L-rhamnose. dTDP-L-rhamnose + NADP+ <=> dTDP-4-dehydro-beta-L-rhamnose + NADPH + H+ (R02777, EC 1.1.1.133). Catalysed by dTDP-4-dehydrorhamnose reductase: rfbD (FGL85_09525).

## Thiamine salvage pathway, HMP/HET => TMP (module M00899, complete in this genome)
(1) 5-(2-Hydroxyethyl)-4-methylthiazole <=> 4-Methyl-5-(2-phosphooxyethyl)thiazole. ATP + 5-(2-Hydroxyethyl)-4-methylthiazole <=> ADP + 4-Methyl-5-(2-phosphooxyethyl)thiazole (R04448, EC 2.7.1.50). Catalysed by hydroxyethylthiazole kinase: thiM (FGL85_04850), FGL85_08645.
(2) New starting compound: 4-Amino-5-hydroxymethyl-2-methylpyrimidine <=> 4-Amino-2-methyl-5-(phosphooxymethyl)pyrimidine. ATP + 4-Amino-5-hydroxymethyl-2-methylpyrimidine <=> ADP + 4-Amino-2-methyl-5-(phosphooxymethyl)pyrimidine (R03471, EC 2.7.1.49). Catalysed by hydroxymethylpyrimidine/phosphomethylpyrimidine kinase: thiD (FGL85_01805), thiD (FGL85_04855).
(3) 4-Amino-2-methyl-5-(phosphooxymethyl)pyrimidine <=> 4-Amino-5-hydroxymethyl-2-methylpyrimidine diphosphate. ATP + 4-Amino-2-methyl-5-(phosphooxymethyl)pyrimidine <=> ADP + 4-Amino-5-hydroxymethyl-2-methylpyrimidine diphosphate (R04509, EC 2.7.4.7). Catalysed by hydroxymethylpyrimidine/phosphomethylpyrimidine kinase: thiD.
(4) 4-Amino-5-hydroxymethyl-2-methylpyrimidine diphosphate + 4-Methyl-5-(2-phosphooxyethyl)thiazole <=> Thiamin monophosphate. 4-Amino-5-hydroxymethyl-2-methylpyrimidine diphosphate + 4-Methyl-5-(2-phosphooxyethyl)thiazole <=> Diphosphate + Thiamin monophosphate (R03223, EC 2.5.1.3). Catalysed by thiamine-phosphate pyrophosphorylase: FGL85_04860, FGL85_08655.

## C10-C20 isoprenoid biosynthesis, bacteria (module M00364, complete in this genome)
(1) Dimethylallyl diphosphate + Isopentenyl diphosphate <=> Geranyl diphosphate. Dimethylallyl diphosphate + Isopentenyl diphosphate <=> Diphosphate + Geranyl diphosphate (R01658, EC 2.5.1.1). Catalysed by geranylgeranyl diphosphate synthase, type II: FGL85_10515.
(2) Geranyl diphosphate + Isopentenyl diphosphate <=> trans,trans-Farnesyl diphosphate. Geranyl diphosphate + Isopentenyl diphosphate <=> Diphosphate + trans,trans-Farnesyl diphosphate (R02003, EC 2.5.1.10). Catalysed by geranylgeranyl diphosphate synthase, type II: FGL85_10515.
(3) trans,trans-Farnesyl diphosphate + Isopentenyl diphosphate <=> Geranylgeranyl diphosphate. trans,trans-Farnesyl diphosphate + Isopentenyl diphosphate <=> Diphosphate + Geranylgeranyl diphosphate (R02061, EC 2.5.1.29). Catalysed by geranylgeranyl diphosphate synthase, type II: FGL85_10515.

## Proline biosynthesis, glutamate => proline (module M00015, complete in this genome)
(1) L-Glutamate <=> L-Glutamyl 5-phosphate. ATP + L-Glutamate <=> ADP + L-Glutamyl 5-phosphate (R00239, EC 2.7.2.11). Catalysed by glutamate 5-kinase: proB (FGL85_00705).
(2) L-Glutamyl 5-phosphate <=> L-Glutamate 5-semialdehyde. L-Glutamate 5-semialdehyde + Orthophosphate + NADP+ <=> L-Glutamyl 5-phosphate + NADPH + H+ (R03313, EC 1.2.1.41). Catalysed by glutamate-5-semialdehyde dehydrogenase: FGL85_00700.
(3) L-Glutamate 5-semialdehyde <=> (S)-1-Pyrroline-5-carboxylate. L-Glutamate 5-semialdehyde <=> (S)-1-Pyrroline-5-carboxylate + H2O (R03314). Non-enzymatic.
(4) (S)-1-Pyrroline-5-carboxylate <=> L-Proline. L-Proline + NADP+ <=> (S)-1-Pyrroline-5-carboxylate + NADPH + H+ (R01251, EC 1.5.1.2). Catalysed by pyrroline-5-carboxylate reductase: proC (FGL85_03205).

## UDP-Glc biosynthesis, Glc => UDP-Glc (module M00549, complete in this genome)
(1) alpha-D-Glucose <=> alpha-D-Glucose 6-phosphate. ATP + alpha-D-Glucose <=> ADP + alpha-D-Glucose 6-phosphate (R01786, EC 2.7.1.2). Catalysed by glucokinase: FGL85_05970.
(2) alpha-D-Glucose 6-phosphate <=> D-Glucose 1-phosphate. D-Glucose 1-phosphate <=> alpha-D-Glucose 6-phosphate (R00959, EC 5.4.2.2). Catalysed by phosphoglucomutase: FGL85_05540.
(3) D-Glucose 1-phosphate <=> UDP-glucose. UTP + D-Glucose 1-phosphate <=> Diphosphate + UDP-glucose (R00289, EC 2.7.7.9). Catalysed by UTP--glucose-1-phosphate uridylyltransferase: galU (FGL85_05505).

## Arginine biosynthesis, ornithine => arginine (module M00844, complete in this genome)
(1) Carbamoyl phosphate + L-Ornithine <=> L-Citrulline. Carbamoyl phosphate + L-Ornithine <=> Orthophosphate + L-Citrulline (R01398, EC 2.1.3.3). Catalysed by ornithine carbamoyltransferase: argF (FGL85_09680).
(2) L-Citrulline + L-Aspartate <=> N-(L-Arginino)succinate. ATP + L-Citrulline + L-Aspartate <=> AMP + Diphosphate + N-(L-Arginino)succinate (R01954, EC 6.3.4.5). Catalysed by argininosuccinate synthase: FGL85_09690.
(3) N-(L-Arginino)succinate <=> L-Arginine + Fumarate. N-(L-Arginino)succinate <=> Fumarate + L-Arginine (R01086, EC 4.3.2.1). Catalysed by argininosuccinate lyase: argH (FGL85_09685).

## Phosphate acetyltransferase-acetate kinase pathway, acetyl-CoA => acetate (module M00579, complete in this genome)
(1) Acetyl-CoA <=> Acetyl phosphate. Acetyl-CoA + Orthophosphate <=> CoA + Acetyl phosphate (R00230, EC 2.3.1.8). Catalysed by phosphate acetyltransferase: pta (FGL85_09745).
(2) Acetyl phosphate <=> Acetate. ATP + Acetate <=> ADP + Acetyl phosphate (R00315, EC 2.7.2.1). Catalysed by acetate kinase: FGL85_04770, FGL85_06615.

## Pentose phosphate pathway (Pentose phosphate cycle) (module M00004, partly present)
(1) beta-D-Glucose 6-phosphate <=> D-Glucono-1,5-lactone 6-phosphate. Reaction R02736 (FGL85_02655), as in step 1 of module M00006. Alternatively: Reaction R10907 (FGL85_02655), as in step 1 of module M00006.
(2) D-Glucono-1,5-lactone 6-phosphate <=> 6-Phospho-D-gluconate. Reaction R02035 (FGL85_05820), as in step 2 of module M00006.
(3) 6-Phospho-D-gluconate <=> D-Ribulose 5-phosphate. Reaction R01528 (gndA, gnd), as in step 3 of module M00006. Alternatively: Reaction R10221 (gndA, gnd), as in step 3 of module M00006.
(4) D-Ribulose 5-phosphate <=> D-Xylulose 5-phosphate (R01529, EC 5.1.3.1). Catalysed by ribulose-phosphate 3-epimerase: FGL85_09990.
(5) From the product of step 3: D-Ribulose 5-phosphate <=> D-Ribose 5-phosphate. D-Ribose 5-phosphate <=> D-Ribulose 5-phosphate (R01056, EC 5.3.1.6). Catalysed by ribose 5-phosphate isomerase A: rpiA (FGL85_00115), rpiA (FGL85_01700), rpiA (FGL85_06870).
(6) D-Ribose 5-phosphate + D-Xylulose 5-phosphate <=> Sedoheptulose 7-phosphate + D-Glyceraldehyde 3-phosphate. Sedoheptulose 7-phosphate + D-Glyceraldehyde 3-phosphate <=> D-Ribose 5-phosphate + D-Xylulose 5-phosphate (R01641, EC 2.2.1.1). Catalysed by transketolase: FGL85_06540.
(7) Sedoheptulose 7-phosphate + D-Glyceraldehyde 3-phosphate <=> D-Erythrose 4-phosphate + D-Fructose 6-phosphate. Reaction R08575. No gene is listed for this step.
(8) D-Erythrose 4-phosphate + D-Xylulose 5-phosphate <=> D-Fructose 6-phosphate + D-Glyceraldehyde 3-phosphate. D-Fructose 6-phosphate + D-Glyceraldehyde 3-phosphate <=> D-Erythrose 4-phosphate + D-Xylulose 5-phosphate (R01067, EC 2.2.1.1). Catalysed by transketolase: FGL85_06540.
(9) D-Fructose 6-phosphate <=> alpha-D-Glucose 6-phosphate. alpha-D-Glucose 6-phosphate <=> D-Fructose 6-phosphate (R13199, EC 5.3.1.9). Catalysed by glucose-6-phosphate isomerase: FGL85_00270.
(10) alpha-D-Glucose 6-phosphate <=> beta-D-Glucose 6-phosphate (R02739, EC 5.3.1.9). Catalysed by glucose-6-phosphate isomerase: FGL85_00270.

## Reductive pentose phosphate cycle (Calvin cycle) (module M00165, partly present)
(1) CO2 + D-Ribulose 1,5-bisphosphate <=> 3-Phospho-D-glycerate. Reaction R00024. No gene is listed for this step.
(2) 3-Phospho-D-glycerate <=> 3-Phospho-D-glyceroyl phosphate. Reaction R01512 (FGL85_02960), as in step 3 of module M00002.
(3) 3-Phospho-D-glyceroyl phosphate <=> D-Glyceraldehyde 3-phosphate. Reaction R01061 (gap), as in step 2 of module M00002.
(4) D-Glyceraldehyde 3-phosphate <=> Glycerone phosphate. Reaction R01015 (FGL85_01245), as in step 1 of module M00002.
(5) D-Glyceraldehyde 3-phosphate + Glycerone phosphate <=> D-Fructose 1,6-bisphosphate. D-Fructose 1,6-bisphosphate <=> Glycerone phosphate + D-Glyceraldehyde 3-phosphate (R01068, EC 4.1.2.13). Catalysed by fructose-bisphosphate aldolase, class II: fba (FGL85_02270), fba (FGL85_03395).
(6) D-Fructose 1,6-bisphosphate <=> D-Fructose 6-phosphate. Reaction R00762. No gene is listed for this step.
(7) D-Fructose 6-phosphate + D-Glyceraldehyde 3-phosphate <=> D-Erythrose 4-phosphate + D-Xylulose 5-phosphate. Reaction R01067 (FGL85_06540), as in step 8 of module M00004.
(8) D-Erythrose 4-phosphate + Glycerone phosphate <=> Sedoheptulose 1,7-bisphosphate. Sedoheptulose 1,7-bisphosphate <=> Glycerone phosphate + D-Erythrose 4-phosphate (R01829, EC 4.1.2.13). Catalysed by fructose-bisphosphate aldolase, class II: fba.
(9) From the product of step 7: D-Erythrose 4-phosphate + D-Fructose 6-phosphate <=> Sedoheptulose 7-phosphate + D-Glyceraldehyde 3-phosphate. Reaction R08575. No gene is listed for this step.
(10) From the product of step 8: Sedoheptulose 1,7-bisphosphate <=> Sedoheptulose 7-phosphate. Reaction R01845. No gene is listed for this step.
(11) Sedoheptulose 7-phosphate + D-Glyceraldehyde 3-phosphate <=> D-Ribose 5-phosphate + D-Xylulose 5-phosphate. Reaction R01641 (FGL85_06540), as in step 6 of module M00004.
(12) D-Ribose 5-phosphate <=> D-Ribulose 5-phosphate. Reaction R01056 (rpiA), as in step 5 of module M00004.
(13) From the product of step 11: D-Xylulose 5-phosphate <=> D-Ribulose 5-phosphate. Reaction R01529 (FGL85_09990), as in step 4 of module M00004.
(14) D-Ribulose 5-phosphate <=> D-Ribulose 1,5-bisphosphate. Reaction R01523. No gene is listed for this step.

## Lysine biosynthesis, acetyl-DAP pathway, aspartate => lysine (module M00525, partly present)
(1) L-Aspartate <=> 4-Phospho-L-aspartate. Reaction R00480 (FGL85_06820), as in step 1 of module M00017.
(2) 4-Phospho-L-aspartate <=> L-Aspartate 4-semialdehyde. Reaction R02291 (FGL85_02870), as in step 2 of module M00017.
(3) L-Aspartate 4-semialdehyde <=> (2S,4S)-4-Hydroxy-2,3,4,5-tetrahydrodipicolinate. L-Aspartate 4-semialdehyde + Pyruvate <=> (2S,4S)-4-Hydroxy-2,3,4,5-tetrahydrodipicolinate + H2O (R10147, EC 4.3.3.7). Catalysed by 4-hydroxy-tetrahydrodipicolinate synthase: dapA (FGL85_05905).
(4) (2S,4S)-4-Hydroxy-2,3,4,5-tetrahydrodipicolinate <=> 2,3,4,5-Tetrahydrodipicolinate. 2,3,4,5-Tetrahydrodipicolinate + NAD+ + H2O <=> (2S,4S)-4-Hydroxy-2,3,4,5-tetrahydrodipicolinate + NADH + H+ (R04198, EC 1.17.1.8). Catalysed by 4-hydroxy-tetrahydrodipicolinate reductase: FGL85_05910. Alternatively: 2,3,4,5-Tetrahydrodipicolinate + NADP+ + H2O <=> (2S,4S)-4-Hydroxy-2,3,4,5-tetrahydrodipicolinate + NADPH + H+ (R04199, EC 1.17.1.8). Catalysed by 4-hydroxy-tetrahydrodipicolinate reductase: FGL85_05910.
(5) 2,3,4,5-Tetrahydrodipicolinate <=> N-Acetyl-L-2-amino-6-oxopimelate. Reaction R04364. No gene is listed for this step.
(6) N-Acetyl-L-2-amino-6-oxopimelate <=> N6-Acetyl-LL-2,6-diaminoheptanedioate. N6-Acetyl-LL-2,6-diaminoheptanedioate + 2-Oxoglutarate <=> N-Acetyl-L-2-amino-6-oxopimelate + L-Glutamate (R04467, EC 2.6.1.-). Catalysed by aminotransferase: FGL85_03505, FGL85_09185, FGL85_09320.
(7) N6-Acetyl-LL-2,6-diaminoheptanedioate <=> LL-2,6-Diaminoheptanedioate. N6-Acetyl-LL-2,6-diaminoheptanedioate + H2O <=> Acetate + LL-2,6-Diaminoheptanedioate (R02733, EC 3.5.1.47). Catalysed by N-acetyldiaminopimelate deacetylase: FGL85_05900.
(8) LL-2,6-Diaminoheptanedioate <=> meso-2,6-Diaminoheptanedioate. Reaction R02735. No gene is listed for this step.
(9) meso-2,6-Diaminoheptanedioate <=> L-Lysine. meso-2,6-Diaminoheptanedioate <=> L-Lysine + CO2 (R00451, EC 4.1.1.20). Catalysed by diaminopimelate decarboxylase: lysA (FGL85_05890).

## Lysine biosynthesis, succinyl-DAP pathway, aspartate => lysine (module M00016, partly present)
(1) L-Aspartate <=> 4-Phospho-L-aspartate. Reaction R00480 (FGL85_06820), as in step 1 of module M00017.
(2) 4-Phospho-L-aspartate <=> L-Aspartate 4-semialdehyde. Reaction R02291 (FGL85_02870), as in step 2 of module M00017.
(3) L-Aspartate 4-semialdehyde <=> (2S,4S)-4-Hydroxy-2,3,4,5-tetrahydrodipicolinate. Reaction R10147 (dapA), as in step 3 of module M00525.
(4) (2S,4S)-4-Hydroxy-2,3,4,5-tetrahydrodipicolinate <=> 2,3,4,5-Tetrahydrodipicolinate. Reaction R04198 (FGL85_05910), as in step 4 of module M00525. Alternatively: Reaction R04199 (FGL85_05910), as in step 4 of module M00525.
(5) 2,3,4,5-Tetrahydrodipicolinate <=> N-Succinyl-2-L-amino-6-oxoheptanedioate. Succinyl-CoA + 2,3,4,5-Tetrahydrodipicolinate + H2O <=> CoA + N-Succinyl-2-L-amino-6-oxoheptanedioate (R04365, EC 2.3.1.117). Catalysed by 2,3,4,5-tetrahydropyridine-2,6-dicarboxylate N-succinyltransferase: dapD (FGL85_05895).
(6) N-Succinyl-2-L-amino-6-oxoheptanedioate <=> N-Succinyl-LL-2,6-diaminoheptanedioate. N-Succinyl-LL-2,6-diaminoheptanedioate + 2-Oxoglutarate <=> N-Succinyl-2-L-amino-6-oxoheptanedioate + L-Glutamate (R04475, EC 2.6.1.17). Catalysed by acetylornithine/N-succinyldiaminopimelate aminotransferase: FGL85_02010.
(7) N-Succinyl-LL-2,6-diaminoheptanedioate <=> LL-2,6-Diaminoheptanedioate. Reaction R02734. No gene is listed for this step.
(8) LL-2,6-Diaminoheptanedioate <=> meso-2,6-Diaminoheptanedioate. Reaction R02735. No gene is listed for this step.
(9) meso-2,6-Diaminoheptanedioate <=> L-Lysine. Reaction R00451 (lysA), as in step 9 of module M00525.

## De novo pyrimidine biosynthesis, glutamine (+ PRPP) => UMP (module M00051, partly present)
(1) L-Glutamine <=> Carbamoyl phosphate. 2 ATP + L-Glutamine + HCO3- + H2O <=> 2 ADP + Orthophosphate + L-Glutamate + Carbamoyl phosphate (R00575, EC 6.3.5.5). Catalysed by carbamoyl-phosphate synthase large subunit: carB (FGL85_06375), FGL85_09280; carbamoyl-phosphate synthase small subunit: FGL85_06370, FGL85_09285.
(2) Carbamoyl phosphate <=> N-Carbamoyl-L-aspartate. Carbamoyl phosphate + L-Aspartate <=> Orthophosphate + N-Carbamoyl-L-aspartate (R01397, EC 2.1.3.2). Catalysed by aspartate carbamoyltransferase catalytic subunit: FGL85_06360.
(3) N-Carbamoyl-L-aspartate <=> (S)-Dihydroorotate. (S)-Dihydroorotate + H2O <=> N-Carbamoyl-L-aspartate (R01993, EC 3.5.2.3). Catalysed by dihydroorotase: FGL85_06365.
(4) (S)-Dihydroorotate <=> Orotate. (S)-Dihydroorotate + Fumarate <=> Orotate + Succinate (R01867, EC 1.3.98.1). Catalysed by dihydroorotate dehydrogenase (fumarate): FGL85_06620. Alternatively: (S)-Dihydroorotate + NAD+ <=> Orotate + H+ + NADH (R01869, EC 1.3.1.14). Catalysed by dihydroorotate dehydrogenase (NAD+) catalytic subunit: FGL85_06380.
(5) Orotate + 5-Phospho-alpha-D-ribose 1-diphosphate <=> Orotidine 5'-phosphate. Orotidine 5'-phosphate + Diphosphate <=> Orotate + 5-Phospho-alpha-D-ribose 1-diphosphate (R01870, EC 2.4.2.10). Catalysed by orotate phosphoribosyltransferase: FGL85_06390.
(6) Orotidine 5'-phosphate <=> UMP. Orotidine 5'-phosphate <=> UMP + CO2 (R00965, EC 4.1.1.23). Catalysed by orotidine-5'-phosphate decarboxylase: pyrF (FGL85_06385).

## Shikimate pathway, phosphoenolpyruvate + erythrose-4P => chorismate (module M00022, partly present)
(1) Phosphoenolpyruvate + D-Erythrose 4-phosphate <=> 2-Dehydro-3-deoxy-D-arabino-heptonate 7-phosphate. Phosphoenolpyruvate + D-Erythrose 4-phosphate + H2O <=> 2-Dehydro-3-deoxy-D-arabino-heptonate 7-phosphate + Orthophosphate (R01826, EC 2.5.1.54). Catalysed by 3-deoxy-7-phosphoheptulonate synthase: aroF (FGL85_06550).
(2) 2-Dehydro-3-deoxy-D-arabino-heptonate 7-phosphate <=> 3-Dehydroquinate. 2-Dehydro-3-deoxy-D-arabino-heptonate 7-phosphate <=> 3-Dehydroquinate + Orthophosphate (R03083, EC 4.2.3.4). Catalysed by 3-dehydroquinate synthase: aroB (FGL85_06555).
(3) 3-Dehydroquinate <=> 3-Dehydroshikimate. 3-Dehydroquinate <=> 3-Dehydroshikimate + H2O (R03084, EC 4.2.1.10). Catalysed by 3-dehydroquinate dehydratase I: aroD (FGL85_06585).
(4) 3-Dehydroshikimate <=> Shikimate. Reaction R02413. No gene is listed for this step.
(5) Shikimate <=> Shikimate 3-phosphate. ATP + Shikimate <=> ADP + Shikimate 3-phosphate (R02412, EC 2.7.1.71). Catalysed by shikimate kinase: FGL85_06575.
(6) Shikimate 3-phosphate <=> 5-O-(1-Carboxyvinyl)-3-phosphoshikimate. Phosphoenolpyruvate + Shikimate 3-phosphate <=> Orthophosphate + 5-O-(1-Carboxyvinyl)-3-phosphoshikimate (R03460, EC 2.5.1.19). Catalysed by 3-phosphoshikimate 1-carboxyvinyltransferase: aroA (FGL85_06565).
(7) 5-O-(1-Carboxyvinyl)-3-phosphoshikimate <=> Chorismate. 5-O-(1-Carboxyvinyl)-3-phosphoshikimate <=> Chorismate + Orthophosphate (R01714, EC 4.2.3.5). Catalysed by chorismate synthase: aroC (FGL85_06560).

## C5 isoprenoid biosynthesis, mevalonate pathway (module M00095, partly present)
(1) Acetyl-CoA <=> Acetoacetyl-CoA. 2 Acetyl-CoA <=> CoA + Acetoacetyl-CoA (R00238, EC 2.3.1.9). Catalysed by acetyl-CoA C-acetyltransferase: FGL85_03845.
(2) Acetoacetyl-CoA + Acetyl-CoA <=> (S)-3-Hydroxy-3-methylglutaryl-CoA. (S)-3-Hydroxy-3-methylglutaryl-CoA + CoA <=> Acetyl-CoA + H2O + Acetoacetyl-CoA (R01978, EC 2.3.3.10). Catalysed by hydroxymethylglutaryl-CoA synthase: FGL85_06500.
(3) (S)-3-Hydroxy-3-methylglutaryl-CoA <=> (R)-Mevalonate. Reaction R02082. No gene is listed for this step.
(4) (R)-Mevalonate <=> (R)-5-Phosphomevalonate. ATP + (R)-Mevalonate <=> ADP + (R)-5-Phosphomevalonate (R02245, EC 2.7.1.36). Catalysed by mevalonate kinase: mvk (FGL85_09360).
(5) (R)-5-Phosphomevalonate <=> (R)-5-Diphosphomevalonate. ATP + (R)-5-Phosphomevalonate <=> ADP + (R)-5-Diphosphomevalonate (R03245, EC 2.7.4.2). Catalysed by phosphomevalonate kinase: FGL85_09370.
(6) (R)-5-Diphosphomevalonate <=> Isopentenyl diphosphate. ATP + (R)-5-Diphosphomevalonate <=> ADP + Orthophosphate + Isopentenyl diphosphate + CO2 (R01121, EC 4.1.1.33). Catalysed by diphosphomevalonate decarboxylase: mvaD (FGL85_09365).
(7) Isopentenyl diphosphate <=> Dimethylallyl diphosphate (R01123, EC 5.3.3.2). Catalysed by isopentenyl-diphosphate Delta-isomerase: FGL85_09375.

## Pimeloyl-ACP biosynthesis, BioC-BioH pathway, malonyl-ACP => pimeloyl-ACP (module M00572, partly present)
(1) Malonyl-[acyl-carrier protein] <=> Malonyl-[acp] methyl ester. Reaction R09543. No gene is listed for this step.
(2) Malonyl-[acp] methyl ester <=> 3-Ketoglutaryl-[acp] methyl ester. Malonyl-[acp] methyl ester + Malonyl-[acyl-carrier protein] <=> 3-Ketoglutaryl-[acp] methyl ester + CO2 + Acyl-carrier protein (R10115, EC 2.3.1.179). Catalysed by 3-oxoacyl-[acyl-carrier-protein] synthase II: fabF.
(3) 3-Ketoglutaryl-[acp] methyl ester <=> 3-Hydroxyglutaryl-[acp] methyl ester. 3-Ketoglutaryl-[acp] methyl ester + NADPH + H+ <=> 3-Hydroxyglutaryl-[acp] methyl ester + NADP+ (R10116, EC 1.1.1.100). Catalysed by 3-oxoacyl-[acyl-carrier protein] reductase: FGL85_00605, FGL85_08305.
(4) 3-Hydroxyglutaryl-[acp] methyl ester <=> Enoylglutaryl-[acp] methyl ester. 3-Hydroxyglutaryl-[acp] methyl ester <=> Enoylglutaryl-[acp] methyl ester + H2O (R10117, EC 4.2.1.59). Catalysed by 3-hydroxyacyl-[acyl-carrier-protein] dehydratase: fabZ.
(5) Enoylglutaryl-[acp] methyl ester <=> Glutaryl-[acp] methyl ester. Reaction R10118. No gene is listed for this step.
(6) Glutaryl-[acp] methyl ester <=> 3-Ketopimeloyl-[acp] methyl ester. Glutaryl-[acp] methyl ester + Malonyl-[acyl-carrier protein] <=> 3-Ketopimeloyl-[acp] methyl ester + CO2 + Acyl-carrier protein (R10119, EC 2.3.1.179). Catalysed by 3-oxoacyl-[acyl-carrier-protein] synthase II: fabF.
(7) 3-Ketopimeloyl-[acp] methyl ester <=> 3-Hydroxypimeloyl-[acp] methyl ester. 3-Ketopimeloyl-[acp] methyl ester + NADPH + H+ <=> 3-Hydroxypimeloyl-[acp] methyl ester + NADP+ (R10120, EC 1.1.1.100). Catalysed by 3-oxoacyl-[acyl-carrier protein] reductase: FGL85_00605, FGL85_08305.
(8) 3-Hydroxypimeloyl-[acp] methyl ester <=> Enoylpimeloyl-[acp] methyl ester. 3-Hydroxypimeloyl-[acp] methyl ester <=> Enoylpimeloyl-[acp] methyl ester + H2O (R10121, EC 4.2.1.59). Catalysed by 3-hydroxyacyl-[acyl-carrier-protein] dehydratase: fabZ.
(9) Enoylpimeloyl-[acp] methyl ester <=> Pimeloyl-[acyl-carrier protein] methyl ester. Reaction R10122. No gene is listed for this step.
(10) Pimeloyl-[acyl-carrier protein] methyl ester <=> Pimeloyl-[acyl-carrier protein]. Reaction R09725. No gene is listed for this step.

## Ascorbate degradation, ascorbate => D-xylulose-5P (module M00550, partly present)
(1) Ascorbate <=> L-Ascorbate 6-phosphate. Protein N(pi)-phospho-L-histidine + Ascorbate <=> Protein histidine + L-Ascorbate 6-phosphate (R07671, EC 2.7.1.194). Catalysed by ascorbate PTS system EIIB component: FGL85_02235; ascorbate PTS system EIIC component: FGL85_02240.
(2) L-Ascorbate 6-phosphate <=> 3-Dehydro-L-gulonate 6-phosphate. L-Ascorbate 6-phosphate + H2O <=> 3-Dehydro-L-gulonate 6-phosphate (R07677, EC 3.1.1.-). Catalysed by L-ascorbate 6-phosphate lactonase: ulaG (FGL85_02250).
(3) 3-Dehydro-L-gulonate 6-phosphate <=> L-Xylulose 5-phosphate. 3-Dehydro-L-gulonate 6-phosphate + H+ <=> L-Xylulose 5-phosphate + CO2 (R07125, EC 4.1.1.85). Catalysed by 3-dehydro-L-gulonate-6-phosphate decarboxylase: FGL85_02230.
(4) L-Xylulose 5-phosphate <=> L-Ribulose 5-phosphate. L-Ribulose 5-phosphate <=> L-Xylulose 5-phosphate (R03244, EC 5.1.3.22). Catalysed by L-ribulose-5-phosphate 3-epimerase: FGL85_02225.
(5) L-Ribulose 5-phosphate <=> D-Xylulose 5-phosphate (R05850, EC 5.1.3.4). Catalysed by L-ribulose-5-phosphate 4-epimerase: FGL85_02220, FGL85_03420.

## Isoleucine biosynthesis, pyruvate => 2-oxobutanoate (module M00535, partly present)
(1) Pyruvate <=> (R)-2-Methylmalate. Reaction R07399. No gene is listed for this step.
(2) (R)-2-Methylmalate <=> 2-Methylmaleate. (R)-2-Methylmalate <=> 2-Methylmaleate + H2O (R03896, EC 4.2.1.35). Catalysed by 3-isopropylmalate/(R)-2-methylmalate dehydratase large subunit: leuC; 3-isopropylmalate/(R)-2-methylmalate dehydratase small subunit: leuD.
(3) 2-Methylmaleate <=> D-erythro-3-Methylmalate. 2-Methylmaleate + H2O <=> D-erythro-3-Methylmalate (R03898, EC 4.2.1.35). Catalysed by 3-isopropylmalate/(R)-2-methylmalate dehydratase large subunit: leuC; 3-isopropylmalate/(R)-2-methylmalate dehydratase small subunit: leuD.
(4) D-erythro-3-Methylmalate <=> 2-Oxobutanoate. 2-Oxobutanoate + CO2 + NADH + H+ <=> D-erythro-3-Methylmalate + NAD+ (R00994, EC 1.1.1.85). Catalysed by 3-isopropylmalate dehydrogenase: leuB.

## Cysteine biosynthesis, methionine => cysteine (module M00609, partly present)
(1) L-Methionine <=> S-Adenosyl-L-methionine. Orthophosphate + Diphosphate + S-Adenosyl-L-methionine <=> ATP + L-Methionine + H2O (R00177, EC 2.5.1.6). Catalysed by S-adenosylmethionine synthetase: FGL85_10640.
(2) S-Adenosyl-L-methionine <=> S-Adenosyl-L-homocysteine. Reaction R10404. No gene is listed for this step.
(3) S-Adenosyl-L-homocysteine <=> S-Ribosyl-L-homocysteine. S-Adenosyl-L-homocysteine + H2O <=> S-Ribosyl-L-homocysteine + Adenine (R00194, EC 3.2.2.9). Catalysed by adenosylhomocysteine nucleosidase: FGL85_06150.
(4) S-Ribosyl-L-homocysteine <=> L-Homocysteine. S-Ribosyl-L-homocysteine <=> (S)-4,5-Dihydroxypentane-2,3-dione + L-Homocysteine (R01291, EC 4.4.1.21). Catalysed by S-ribosylhomocysteine lyase: FGL85_03705.
(5) L-Homocysteine <=> L-Cystathionine. Reaction R10305. No gene is listed for this step.
(6) L-Cystathionine <=> L-Cysteine. Reaction R01001. No gene is listed for this step.

## Serine biosynthesis, glycerate-3P => serine (module M00020, partly present)
(1) 3-Phospho-D-glycerate <=> 3-Phosphonooxypyruvate. 3-Phospho-D-glycerate + NAD+ <=> 3-Phosphonooxypyruvate + NADH + H+ (R01513, EC 1.1.1.95). Catalysed by D-3-phosphoglycerate dehydrogenase / 2-oxoglutarate reductase: FGL85_04645, FGL85_04930, FGL85_09715.
(2) 3-Phosphonooxypyruvate <=> O-Phospho-L-serine. O-Phospho-L-serine + 2-Oxoglutarate <=> 3-Phosphonooxypyruvate + L-Glutamate (R04173, EC 2.6.1.52). Catalysed by phosphoserine aminotransferase: serC (FGL85_09720).
(3) O-Phospho-L-serine <=> L-Serine. Reaction R00582. No gene is listed for this step.

## CMP-KDO biosynthesis, ribulose-5P => CMP-KDO (module M00063, partly present)
(1) D-Ribulose 5-phosphate <=> D-Arabinose 5-phosphate. D-Arabinose 5-phosphate <=> D-Ribulose 5-phosphate (R01530, EC 5.3.1.13). Catalysed by arabinose-5-phosphate isomerase: FGL85_06915.
(2) D-Arabinose 5-phosphate <=> 3-Deoxy-D-manno-octulosonate 8-phosphate. 3-Deoxy-D-manno-octulosonate 8-phosphate + Orthophosphate <=> Phosphoenolpyruvate + D-Arabinose 5-phosphate + H2O (R03254, EC 2.5.1.55). Catalysed by 2-dehydro-3-deoxyphosphooctonate aldolase (KDO 8-P synthase): FGL85_06920.
(3) 3-Deoxy-D-manno-octulosonate 8-phosphate <=> 3-Deoxy-D-manno-octulosonate. Reaction R03350. No gene is listed for this step.
(4) 3-Deoxy-D-manno-octulosonate <=> CMP-3-deoxy-D-manno-octulosonate. Reaction R03351. No gene is listed for this step.

## Further reactions
(S)-3-Hydroxyhexadecanoyl-CoA <=> 3-Oxopalmitoyl-CoA. (S)-3-Hydroxyhexadecanoyl-CoA + NAD+ <=> 3-Oxopalmitoyl-CoA + NADH + H+ (R04737, EC 1.1.1.35). Catalysed by 3-hydroxyacyl-CoA dehydrogenase: FGL85_11125.
(S)-3-Hydroxytetradecanoyl-CoA <=> 3-Oxotetradecanoyl-CoA. (S)-3-Hydroxytetradecanoyl-CoA + NAD+ <=> 3-Oxotetradecanoyl-CoA + NADH (R04739, EC 1.1.1.35). Catalysed by 3-hydroxyacyl-CoA dehydrogenase: FGL85_11125.
(S)-3-Hydroxydodecanoyl-CoA <=> 3-Oxododecanoyl-CoA. (S)-3-Hydroxydodecanoyl-CoA + NAD+ <=> 3-Oxododecanoyl-CoA + NADH + H+ (R04741, EC 1.1.1.35). Catalysed by 3-hydroxyacyl-CoA dehydrogenase: FGL85_11125.
(S)-Hydroxydecanoyl-CoA <=> 3-Oxodecanoyl-CoA. (S)-Hydroxydecanoyl-CoA + NAD+ <=> 3-Oxodecanoyl-CoA + NADH + H+ (R04743, EC 1.1.1.35). Catalysed by 3-hydroxyacyl-CoA dehydrogenase: FGL85_11125.
(S)-3-Hydroxyoctanoyl-CoA <=> 3-Oxooctanoyl-CoA. (S)-3-Hydroxyoctanoyl-CoA + NAD+ <=> 3-Oxooctanoyl-CoA + NADH + H+ (R04745, EC 1.1.1.35). Catalysed by 3-hydroxyacyl-CoA dehydrogenase: FGL85_11125.
(S)-Hydroxyhexanoyl-CoA <=> 3-Oxohexanoyl-CoA. (S)-Hydroxyhexanoyl-CoA + NAD+ <=> 3-Oxohexanoyl-CoA + NADH + H+ (R04748, EC 1.1.1.35). Catalysed by 3-hydroxyacyl-CoA dehydrogenase: FGL85_11125.
3-Oxohexanoyl-CoA <=> Butanoyl-CoA + Acetyl-CoA. Acetyl-CoA + Butanoyl-CoA <=> CoA + 3-Oxohexanoyl-CoA (R01177, EC 2.3.1.9). Catalysed by acetyl-CoA C-acetyltransferase: FGL85_03845.
(S)-3-Hydroxybutanoyl-CoA <=> Acetoacetyl-CoA. (S)-3-Hydroxybutanoyl-CoA + NAD+ <=> Acetoacetyl-CoA + NADH + H+ (R01975, EC 1.1.1.35). Catalysed by 3-hydroxyacyl-CoA dehydrogenase: FGL85_11125.
Fumarate <=> (S)-Malate. (S)-Malate <=> Fumarate + H2O (R01082, EC 4.2.1.2). Catalysed by fumarate hydratase, class II: FGL85_07990.
Catechol <=> 2-Hydroxymuconate semialdehyde. Catechol + Oxygen <=> 2-Hydroxymuconate semialdehyde (R00816, EC 1.13.11.2). Catalysed by catechol 2,3-dioxygenase: FGL85_10910.
2-Hydroxymuconate <=> gamma-Oxalocrotonate (R03966, EC 5.3.2.6). Catalysed by 4-oxalocrotonate tautomerase: FGL85_05740.
2-Hydroxy-2,4-pentadienoate <=> 4-Hydroxy-2-oxopentanoate. 2-Hydroxy-2,4-pentadienoate + H2O <=> 4-Hydroxy-2-oxopentanoate (R02601, EC 4.2.1.80). Catalysed by 2-keto-4-pentenoate hydratase: FGL85_02120.
Acetaldehyde <=> Acetyl-CoA. Acetaldehyde + CoA + NAD+ <=> Acetyl-CoA + NADH + H+ (R00228, EC 1.2.1.10). Catalysed by acetaldehyde dehydrogenase / alcohol dehydrogenase: adhE (FGL85_01770).
4-Methylcatechol <=> 2-Hydroxy-5-methyl-cis,cis-muconic semialdehyde. 4-Methylcatechol + Oxygen <=> 2-Hydroxy-5-methyl-cis,cis-muconic semialdehyde (R05295, EC 1.13.11.2). Catalysed by catechol 2,3-dioxygenase: FGL85_10910.
2-Hydroxy-5-methyl-cis,cis-muconate <=> 2-Oxo-5-methyl-cis-muconate (R05389, EC 5.3.2.6). Catalysed by 4-oxalocrotonate tautomerase: FGL85_05740.
Phosphoenolpyruvate <=> Oxaloacetate. Orthophosphate + Oxaloacetate <=> H2O + Phosphoenolpyruvate + CO2 (R00345, EC 4.1.1.31). Catalysed by phosphoenolpyruvate carboxylase: FGL85_10625.
Dihydropteroate <=> Dihydrofolate. ATP + Dihydropteroate + L-Glutamate <=> ADP + Orthophosphate + Dihydrofolate (R02237, EC 6.3.2.12, 6.3.2.17). Catalysed by dihydrofolate synthase / folylpolyglutamate synthase: FGL85_04695, FGL85_09015.
Dihydrofolate <=> Tetrahydrofolate. Tetrahydrofolate + NAD+ <=> Dihydrofolate + NADH + H+ (R00936, EC 1.5.1.3). Catalysed by dihydrofolate reductase: FGL85_06695.
Dihydrofolate <=> Tetrahydrofolate. Tetrahydrofolate + NADP+ <=> Dihydrofolate + NADPH + H+ (R00939, EC 1.5.1.3). Catalysed by dihydrofolate reductase: FGL85_06695.
5'-Methylthioadenosine <=> 5-Methylthio-D-ribose. 5'-Methylthioadenosine + H2O <=> Adenine + 5-Methylthio-D-ribose (R01401, EC 3.2.2.9). Catalysed by adenosylhomocysteine nucleosidase: FGL85_06150.
Pyruvate <=> (S)-2-Acetolactate. (S)-2-Acetolactate + CO2 <=> 2 Pyruvate (R00226, EC 2.2.1.6). Catalysed by acetolactate synthase I/II/III large subunit: alsS (FGL85_05100).
3-Methyl-2-oxobutanoic acid <=> L-Valine. L-Valine + 2-Oxoglutarate <=> 3-Methyl-2-oxobutanoic acid + L-Glutamate (R01214, EC 2.6.1.42). Catalysed by branched-chain amino acid aminotransferase: FGL85_09035.
2-Oxobutanoate <=> (S)-2-Aceto-2-hydroxybutanoate. Pyruvate + 2-Oxobutanoate <=> (S)-2-Aceto-2-hydroxybutanoate + CO2 (R08648, EC 2.2.1.6). Catalysed by acetolactate synthase I/II/III large subunit: alsS.
(S)-3-Methyl-2-oxopentanoic acid <=> L-Isoleucine. L-Isoleucine + 2-Oxoglutarate <=> (S)-3-Methyl-2-oxopentanoic acid + L-Glutamate (R02199, EC 2.6.1.42). Catalysed by branched-chain amino acid aminotransferase: FGL85_09035.
5-Oxopentanoate <=> Glutarate. 5-Oxopentanoate + NAD+ + H2O <=> Glutarate + NADH + H+ (R02401, EC 1.2.1.20). Catalysed by succinate-semialdehyde dehydrogenase / glutarate-semialdehyde dehydrogenase: FGL85_08295.
Hydroxypyruvate <=> D-Glycerate. D-Glycerate + NAD+ <=> Hydroxypyruvate + NADH + H+ (R01388, EC 1.1.1.29). Catalysed by glycerate dehydrogenase: FGL85_07645.
L-Glutamate <=> L-Glutamyl-tRNA(Glu). tRNA(Glu) + L-Glutamate + ATP <=> L-Glutamyl-tRNA(Glu) + Diphosphate + AMP (R05578, EC 6.1.1.24). Catalysed by nondiscriminating glutamyl-tRNA synthetase: FGL85_01650.
Protoporphyrin <=> Heme. Protoporphyrin + Fe2+ <=> Heme + 2 H+ (R00310, EC 4.98.1.1). Catalysed by protoporphyrin/coproporphyrin ferrochelatase: FGL85_04450.
2-Phosphoglycolate <=> Glycolate. 2-Phosphoglycolate + H2O <=> Glycolate + Orthophosphate (R01334, EC 3.1.3.18). Catalysed by phosphoglycolate phosphatase: FGL85_02795.
Glycine <=> Ammonia. Glycine + Tetrahydrofolate + NAD+ <=> 5,10-Methylenetetrahydrofolate + Ammonia + CO2 + NADH + H+ (R01221, EC 1.4.1.27). Catalysed by dihydrolipoyl dehydrogenase: lpdA (FGL85_08975).
Guanosine <=> alpha-D-Ribose 1-phosphate. Guanosine + Orthophosphate <=> Guanine + alpha-D-Ribose 1-phosphate (R02147, EC 2.4.2.1). Catalysed by purine-nucleoside phosphorylase: deoD (FGL85_00240).
5-Amino-6-(5'-phospho-D-ribitylamino)uracil <=> 5-Amino-6-(1-D-ribitylamino)uracil. 5-Amino-6-(5'-phospho-D-ribitylamino)uracil + H2O <=> 5-Amino-6-(1-D-ribitylamino)uracil + Orthophosphate (R07280, EC 3.1.3.104). Catalysed by FMN hydrolase / 5-amino-6-(5-phospho-D-ribitylamino)uracil phosphatase: FGL85_02195.
